Sphingolipid metabolism in Yarrowia lipolytica
Subsystem of v4.1.2 (Halion1/dFBA-Y.lipo), a genome-scale metabolic model of Yarrowia lipolytica. It holds 80 reactions and 10 genes.

1. IPS phospholipase C (y000596), EC 3.1.4.-
   H2O + mannosylinositol phosphorylceramide A (C24) => ceramide-1 (C24) + mannose-1D-myo-inositol 1-phosphate  (endoplasmic reticulum)
   Genes: YALI0D18458g
   Evidence: PMID 11006294, 18296751
   Note: Reaction included due to orthology and bidirectional BLAST with S. cerevisiae gene, added by getModelFromHomology

2. ceramide-1 hydroxylase (24C) (y000259), EC 1.-.-.-
   ceramide-1 (C24) + H+ + NADPH + oxygen => ceramide-2 (C24) + H2O + NADP(+)  (endoplasmic reticulum)
   Genes: YALI0E17347g
   Evidence: PMID 18296751, 9368039
   Note: Reaction included due to orthology and bidirectional BLAST with S. cerevisiae gene, added by getModelFromHomology

3. dihydroceramidase (y000342), EC 3.5.1.-
   ceramide-2 (C24) => lignoceric acid + phytosphingosine  (endoplasmic reticulum)
   Genes: YALI0D20262g
   Evidence: PMID 10900202, 18296751
   Note: Reaction included due to orthology and bidirectional BLAST with S. cerevisiae gene, added by getModelFromHomology

4. dihydroceramidase (y000340), EC 3.5.1.-
   lignoceric acid + sphinganine <=> ceramide-1 (C24)  (endoplasmic reticulum)
   Genes: YALI0D20262g
   Evidence: PMID 10900202, 18296751
   Note: Reaction included due to orthology and bidirectional BLAST with S. cerevisiae gene, added by getModelFromHomology

5. phytoceramidase (y000919), EC 3.5.1.-
   lignoceric acid + phytosphingosine => ceramide-2 (C24)  (endoplasmic reticulum)
   Genes: YALI0D20262g
   Evidence: PMID 10702247, 18296751
   Note: Reaction included due to orthology and bidirectional BLAST with S. cerevisiae gene, added by getModelFromHomology

6. ceramide-2 synthase (24C) (y000265), EC 2.3.1.24
   phytosphingosine + tetracosanoyl-CoA => ceramide-2 (C24) + coenzyme A + H+  (endoplasmic reticulum)
   Genes: YALI0F06424g
   Evidence: PMID 11387200, 15692566, 18296751
   Note: Reaction included due to orthology and bidirectional BLAST with S. cerevisiae gene, added by getModelFromHomology, manual curated grRules

7. ceramide-2 synthase (26C) (y000266), EC 2.3.1.24
   hexacosanoyl-CoA + phytosphingosine => ceramide-2 (C26) + coenzyme A + H+  (endoplasmic reticulum)
   Genes: YALI0F06424g
   Evidence: PMID 11387200, 15692566, 18296751
   KEGG R06527
   Note: Reaction included due to orthology and bidirectional BLAST with S. cerevisiae gene, added by getModelFromHomology, manual curated grRules

8. dihydroceramidase (y000343), EC 3.5.1.-
   ceramide-2 (C26) => cerotic acid + phytosphingosine  (endoplasmic reticulum)
   Genes: YALI0D20262g
   Evidence: PMID 10900202, 18296751
   Note: Reaction included due to orthology and bidirectional BLAST with S. cerevisiae gene, added by getModelFromHomology

9. dihydroceramidase (y000341), EC 3.5.1.-
   cerotic acid + sphinganine <=> ceramide-1 (C26)  (endoplasmic reticulum)
   Genes: YALI0D20262g
   Evidence: PMID 10900202, 18296751
   Note: Reaction included due to orthology and bidirectional BLAST with S. cerevisiae gene, added by getModelFromHomology

10. ceramide-1 hydroxylase (26C) (y000261), EC 1.-.-.-
   ceramide-1 (C26) + H+ + NADPH + oxygen => ceramide-2 (C26) + H2O + NADP(+)  (endoplasmic reticulum)
   Genes: YALI0E17347g
   Evidence: PMID 18296751, 9368039
   Note: Reaction included due to orthology and bidirectional BLAST with S. cerevisiae gene, added by getModelFromHomology

11. sphingolipid long chain base kinase (phytosphingosine) (y001006), EC 2.7.1.91
   ATP + phytosphingosine => ADP + H+ + phytosphingosine 1-phosphate  (endoplasmic reticulum)
   Genes: YALI0B11154g
   Evidence: PMID 18296751, 9677363
   Note: Reaction included due to orthology with S. cerevisiae gene, added by getModelFromHomology

12. Phytosphingosine phosphate lyase (y000921), EC 4.1.2.27
   phytosphingosine 1-phosphate => 2-hydroxyhexadecanal + O-phosphoethanolamine  (endoplasmic reticulum)
   Genes: YALI0E28237g
   Evidence: PMID 18296751, 9334171
   Note: Reaction included due to orthology and bidirectional BLAST with S. cerevisiae gene, added by getModelFromHomology

13. sphingoid base-phosphate phosphatase (phytosphingosine 1-phosphate) (y001004), EC 3.1.3.-
   H2O + phytosphingosine 1-phosphate => phosphate + phytosphingosine  (endoplasmic reticulum)
   Genes: YALI0E21197g
   Evidence: PMID 18296751, 9353337, 9419344
   Note: Reaction included due to orthology with S. cerevisiae gene, added by getModelFromHomology

14. IPS phospholipase C (y000597), EC 3.1.4.-
   H2O + mannosylinositol phosphorylceramide A (C26) => ceramide-1 (C26) + mannose-1D-myo-inositol 1-phosphate  (endoplasmic reticulum)
   Genes: YALI0D18458g
   Evidence: PMID 11006294, 18296751
   Note: Reaction included due to orthology and bidirectional BLAST with S. cerevisiae gene, added by getModelFromHomology

15. IPS phospholipase C (y000598), EC 3.1.4.-
   H2O + mannosylinositol phosphorylceramide B' (C24) => ceramide-2' (C24) + mannose-1D-myo-inositol 1-phosphate  (endoplasmic reticulum)
   Genes: YALI0D18458g
   Evidence: PMID 11006294, 18296751
   Note: Reaction included due to orthology and bidirectional BLAST with S. cerevisiae gene, added by getModelFromHomology

16. IPS phospholipase C (y000599), EC 3.1.4.-
   H2O + mannosylinositol phosphorylceramide B' (C26) => ceramide-2' (C26) + mannose-1D-myo-inositol 1-phosphate  (endoplasmic reticulum)
   Genes: YALI0D18458g
   Evidence: PMID 11006294, 18296751
   Note: Reaction included due to orthology and bidirectional BLAST with S. cerevisiae gene, added by getModelFromHomology

17. IPS phospholipase C (y000600), EC 3.1.4.-
   H2O + mannosylinositol phosphorylceramide B (C24) => ceramide-2 (C24) + mannose-1D-myo-inositol 1-phosphate  (endoplasmic reticulum)
   Genes: YALI0D18458g
   Evidence: PMID 11006294, 18296751
   Note: Reaction included due to orthology and bidirectional BLAST with S. cerevisiae gene, added by getModelFromHomology

18. IPS phospholipase C (y000601), EC 3.1.4.-
   H2O + mannosylinositol phosphorylceramide B (C26) => ceramide-2 (C26) + mannose-1D-myo-inositol 1-phosphate  (endoplasmic reticulum)
   Genes: YALI0D18458g
   Evidence: PMID 11006294, 18296751
   Note: Reaction included due to orthology and bidirectional BLAST with S. cerevisiae gene, added by getModelFromHomology

19. IPS phospholipase C (y000602), EC 3.1.4.-
   H2O + mannosylinositol phosphorylceramide C (C24) => ceramide-3 (C24) + mannose-1D-myo-inositol 1-phosphate  (endoplasmic reticulum)
   Genes: YALI0D18458g
   Evidence: PMID 11006294, 18296751
   Note: Reaction included due to orthology and bidirectional BLAST with S. cerevisiae gene, added by getModelFromHomology

20. IPS phospholipase C (y000603), EC 3.1.4.-
   H2O + mannosylinositol phosphorylceramide C (C26) => ceramide-3 (C26) + mannose-1D-myo-inositol 1-phosphate  (endoplasmic reticulum)
   Genes: YALI0D18458g
   Evidence: PMID 11006294, 18296751
   Note: Reaction included due to orthology and bidirectional BLAST with S. cerevisiae gene, added by getModelFromHomology

21. IPS phospholipase C (y000604), EC 3.1.4.-
   H2O + mannosylinositol phosphorylceramide D (C24) => ceramide-4 (C24) + mannose-1D-myo-inositol 1-phosphate  (endoplasmic reticulum)
   Genes: YALI0D18458g
   Evidence: PMID 11006294, 18296751
   Note: Reaction included due to orthology and bidirectional BLAST with S. cerevisiae gene, added by getModelFromHomology

22. IPS phospholipase C (y000605), EC 3.1.4.-
   H2O + mannosylinositol phosphorylceramide D (C26) => ceramide-4 (C26) + mannose-1D-myo-inositol 1-phosphate  (endoplasmic reticulum)
   Genes: YALI0D18458g
   Evidence: PMID 11006294, 18296751
   Note: Reaction included due to orthology and bidirectional BLAST with S. cerevisiae gene, added by getModelFromHomology

23. IPS phospholipase C (y000606), EC 3.1.4.-
   H2O + inositol phosphomannosylinositol phosphoceramide A (C24) => ceramide-1 (C24) + mannose-(1D-myo-inositol 1-phosphate)2  (endoplasmic reticulum)
   Genes: YALI0D18458g
   Evidence: PMID 11006294, 18296751
   Note: Reaction included due to orthology and bidirectional BLAST with S. cerevisiae gene, added by getModelFromHomology

24. IPS phospholipase C (y000607), EC 3.1.4.-
   H2O + inositol phosphomannosylinositol phosphoceramide A (C26) => ceramide-1 (C26) + mannose-(1D-myo-inositol 1-phosphate)2  (endoplasmic reticulum)
   Genes: YALI0D18458g
   Evidence: PMID 11006294, 18296751
   Note: Reaction included due to orthology and bidirectional BLAST with S. cerevisiae gene, added by getModelFromHomology

25. IPS phospholipase C (y000608), EC 3.1.4.-
   H2O + inositol phosphomannosylinositol phosphoceramide B' (C24) => ceramide-2' (C24) + mannose-(1D-myo-inositol 1-phosphate)2  (endoplasmic reticulum)
   Genes: YALI0D18458g
   Evidence: PMID 11006294, 18296751
   Note: Reaction included due to orthology and bidirectional BLAST with S. cerevisiae gene, added by getModelFromHomology

26. IPS phospholipase C (y000609), EC 3.1.4.-
   H2O + inositol phosphomannosylinositol phosphoceramide B' (C26) => ceramide-2' (C26) + mannose-(1D-myo-inositol 1-phosphate)2  (endoplasmic reticulum)
   Genes: YALI0D18458g
   Evidence: PMID 11006294, 18296751
   Note: Reaction included due to orthology and bidirectional BLAST with S. cerevisiae gene, added by getModelFromHomology

27. IPS phospholipase C (y000610), EC 3.1.4.-
   H2O + inositol phosphomannosylinositol phosphoceramide B (C24) => ceramide-2 (C24) + mannose-(1D-myo-inositol 1-phosphate)2  (endoplasmic reticulum)
   Genes: YALI0D18458g
   Evidence: PMID 11006294, 18296751
   Note: Reaction included due to orthology and bidirectional BLAST with S. cerevisiae gene, added by getModelFromHomology

28. IPS phospholipase C (y000611), EC 3.1.4.-
   H2O + inositol phosphomannosylinositol phosphoceramide B (C26) => ceramide-2 (C26) + mannose-(1D-myo-inositol 1-phosphate)2  (endoplasmic reticulum)
   Genes: YALI0D18458g
   Evidence: PMID 11006294, 18296751
   Note: Reaction included due to orthology and bidirectional BLAST with S. cerevisiae gene, added by getModelFromHomology

29. IPS phospholipase C (y000612), EC 3.1.4.-
   H2O + inositol phosphomannosylinositol phosphoceramide C (C24) => ceramide-3 (C24) + mannose-(1D-myo-inositol 1-phosphate)2  (endoplasmic reticulum)
   Genes: YALI0D18458g
   Evidence: PMID 11006294, 18296751
   Note: Reaction included due to orthology and bidirectional BLAST with S. cerevisiae gene, added by getModelFromHomology

30. IPS phospholipase C (y000613), EC 3.1.4.-
   H2O + inositol phosphomannosylinositol phosphoceramide C (C26) => ceramide-3 (C26) + mannose-(1D-myo-inositol 1-phosphate)2  (endoplasmic reticulum)
   Genes: YALI0D18458g
   Evidence: PMID 11006294, 18296751
   Note: Reaction included due to orthology and bidirectional BLAST with S. cerevisiae gene, added by getModelFromHomology

31. IPS phospholipase C (y000614), EC 3.1.4.-
   H2O + inositol phosphomannosylinositol phosphoceramide D (C24) => ceramide-4 (C24) + mannose-(1D-myo-inositol 1-phosphate)2  (endoplasmic reticulum)
   Genes: YALI0D18458g
   Evidence: PMID 11006294, 18296751
   Note: Reaction included due to orthology and bidirectional BLAST with S. cerevisiae gene, added by getModelFromHomology

32. IPS phospholipase C (y000615), EC 3.1.4.-
   H2O + inositol phosphomannosylinositol phosphoceramide D (C26) => ceramide-4 (C26) + mannose-(1D-myo-inositol 1-phosphate)2  (endoplasmic reticulum)
   Genes: YALI0D18458g
   Evidence: PMID 11006294, 18296751
   Note: Reaction included due to orthology and bidirectional BLAST with S. cerevisiae gene, added by getModelFromHomology

33. IPS phospholipase C (y000616), EC 3.1.4.-
   H2O + inositol-P-ceramide A (C24) => 1D-myo-inositol 3-phosphate + ceramide-1 (C24)  (mitochondrion)
   Genes: YALI0D18458g
   Evidence: PMID 17880915, 18296751
   Note: Reaction included due to orthology and bidirectional BLAST with S. cerevisiae gene, added by getModelFromHomology

34. IPS phospholipase C (y000617), EC 3.1.4.-
   H2O + inositol-P-ceramide A (C26) => 1D-myo-inositol 3-phosphate + ceramide-1 (C26)  (mitochondrion)
   Genes: YALI0D18458g
   Evidence: PMID 17880915, 18296751
   Note: Reaction included due to orthology and bidirectional BLAST with S. cerevisiae gene, added by getModelFromHomology

35. IPS phospholipase C (y000618), EC 3.1.4.-
   H2O + inositol-P-ceramide B' (C24) => 1D-myo-inositol 3-phosphate + ceramide-2' (C24)  (mitochondrion)
   Genes: YALI0D18458g
   Evidence: PMID 17880915, 18296751
   Note: Reaction included due to orthology and bidirectional BLAST with S. cerevisiae gene, added by getModelFromHomology

36. IPS phospholipase C (y000619), EC 3.1.4.-
   H2O + inositol-P-ceramide B' (C26) => 1D-myo-inositol 3-phosphate + ceramide-2' (C26)  (mitochondrion)
   Genes: YALI0D18458g
   Evidence: PMID 17880915, 18296751
   Note: Reaction included due to orthology and bidirectional BLAST with S. cerevisiae gene, added by getModelFromHomology

37. IPS phospholipase C (y000620), EC 3.1.4.-
   H2O + inositol-P-ceramide B (C24) => 1D-myo-inositol 3-phosphate + ceramide-2 (C24)  (mitochondrion)
   Genes: YALI0D18458g
   Evidence: PMID 17880915, 18296751
   Note: Reaction included due to orthology and bidirectional BLAST with S. cerevisiae gene, added by getModelFromHomology

38. IPS phospholipase C (y000621), EC 3.1.4.-
   H2O + inositol-P-ceramide B (C26) => 1D-myo-inositol 3-phosphate + ceramide-2 (C26)  (mitochondrion)
   Genes: YALI0D18458g
   Evidence: PMID 17880915, 18296751
   Note: Reaction included due to orthology and bidirectional BLAST with S. cerevisiae gene, added by getModelFromHomology

39. IPS phospholipase C (y000622), EC 3.1.4.-
   H2O + inositol-P-ceramide C (C24) => 1D-myo-inositol 3-phosphate + ceramide-3 (C24)  (mitochondrion)
   Genes: YALI0D18458g
   Evidence: PMID 17880915, 18296751
   Note: Reaction included due to orthology and bidirectional BLAST with S. cerevisiae gene, added by getModelFromHomology

40. IPS phospholipase C (y000623), EC 3.1.4.-
   H2O + inositol-P-ceramide C (C26) => 1D-myo-inositol 3-phosphate + ceramide-3 (C26)  (mitochondrion)
   Genes: YALI0D18458g
   Evidence: PMID 17880915, 18296751
   Note: Reaction included due to orthology and bidirectional BLAST with S. cerevisiae gene, added by getModelFromHomology

41. IPS phospholipase C (y000624), EC 3.1.4.-
   H2O + inositol-P-ceramide D (C24) => 1D-myo-inositol 3-phosphate + ceramide-4 (C24)  (mitochondrion)
   Genes: YALI0D18458g
   Evidence: PMID 17880915, 18296751
   Note: Reaction included due to orthology and bidirectional BLAST with S. cerevisiae gene, added by getModelFromHomology

42. IPS phospholipase C (y000625), EC 3.1.4.-
   H2O + inositol-P-ceramide D (C26) => 1D-myo-inositol 3-phosphate + ceramide-4 (C26)  (mitochondrion)
   Genes: YALI0D18458g
   Evidence: PMID 17880915, 18296751
   Note: Reaction included due to orthology and bidirectional BLAST with S. cerevisiae gene, added by getModelFromHomology

43. IPS phospholipase C (y000626), EC 3.1.4.-
   H2O + mannosylinositol phosphorylceramide A (C24) => ceramide-1 (C24) + mannose-1D-myo-inositol 1-phosphate  (mitochondrion)
   Genes: YALI0D18458g
   Evidence: PMID 17880915, 18296751
   Note: Reaction included due to orthology and bidirectional BLAST with S. cerevisiae gene, added by getModelFromHomology

44. IPS phospholipase C (y000627), EC 3.1.4.-
   H2O + mannosylinositol phosphorylceramide A (C26) => ceramide-1 (C26) + mannose-1D-myo-inositol 1-phosphate  (mitochondrion)
   Genes: YALI0D18458g
   Evidence: PMID 17880915, 18296751
   Note: Reaction included due to orthology and bidirectional BLAST with S. cerevisiae gene, added by getModelFromHomology

45. IPS phospholipase C (y000628), EC 3.1.4.-
   H2O + mannosylinositol phosphorylceramide B' (C24) => ceramide-2' (C24) + mannose-1D-myo-inositol 1-phosphate  (mitochondrion)
   Genes: YALI0D18458g
   Evidence: PMID 17880915, 18296751
   Note: Reaction included due to orthology and bidirectional BLAST with S. cerevisiae gene, added by getModelFromHomology

46. IPS phospholipase C (y000629), EC 3.1.4.-
   H2O + mannosylinositol phosphorylceramide B' (C26) => ceramide-2' (C26) + mannose-1D-myo-inositol 1-phosphate  (mitochondrion)
   Genes: YALI0D18458g
   Evidence: PMID 17880915, 18296751
   Note: Reaction included due to orthology and bidirectional BLAST with S. cerevisiae gene, added by getModelFromHomology

47. IPS phospholipase C (y000630), EC 3.1.4.-
   H2O + mannosylinositol phosphorylceramide B (C24) => ceramide-2 (C24) + mannose-1D-myo-inositol 1-phosphate  (mitochondrion)
   Genes: YALI0D18458g
   Evidence: PMID 17880915, 18296751
   Note: Reaction included due to orthology and bidirectional BLAST with S. cerevisiae gene, added by getModelFromHomology

48. IPS phospholipase C (y000631), EC 3.1.4.-
   H2O + mannosylinositol phosphorylceramide B (C26) => ceramide-2 (C26) + mannose-1D-myo-inositol 1-phosphate  (mitochondrion)
   Genes: YALI0D18458g
   Evidence: PMID 17880915, 18296751
   Note: Reaction included due to orthology and bidirectional BLAST with S. cerevisiae gene, added by getModelFromHomology

49. IPS phospholipase C (y000632), EC 3.1.4.-
   H2O + mannosylinositol phosphorylceramide C (C24) => ceramide-3 (C24) + mannose-1D-myo-inositol 1-phosphate  (mitochondrion)
   Genes: YALI0D18458g
   Evidence: PMID 17880915, 18296751
   Note: Reaction included due to orthology and bidirectional BLAST with S. cerevisiae gene, added by getModelFromHomology

50. IPS phospholipase C (y000633), EC 3.1.4.-
   H2O + mannosylinositol phosphorylceramide C (C26) => ceramide-3 (C26) + mannose-1D-myo-inositol 1-phosphate  (mitochondrion)
   Genes: YALI0D18458g
   Evidence: PMID 17880915, 18296751
   Note: Reaction included due to orthology and bidirectional BLAST with S. cerevisiae gene, added by getModelFromHomology

51. IPS phospholipase C (y000634), EC 3.1.4.-
   H2O + mannosylinositol phosphorylceramide D (C24) => ceramide-4 (C24) + mannose-1D-myo-inositol 1-phosphate  (mitochondrion)
   Genes: YALI0D18458g
   Evidence: PMID 17880915, 18296751
   Note: Reaction included due to orthology and bidirectional BLAST with S. cerevisiae gene, added by getModelFromHomology

52. IPS phospholipase C (y000635), EC 3.1.4.-
   H2O + mannosylinositol phosphorylceramide D (C26) => ceramide-4 (C26) + mannose-1D-myo-inositol 1-phosphate  (mitochondrion)
   Genes: YALI0D18458g
   Evidence: PMID 17880915, 18296751
   Note: Reaction included due to orthology and bidirectional BLAST with S. cerevisiae gene, added by getModelFromHomology

53. IPS phospholipase C (y000636), EC 3.1.4.-
   H2O + inositol phosphomannosylinositol phosphoceramide A (C24) => ceramide-1 (C24) + mannose-(1D-myo-inositol 1-phosphate)2  (mitochondrion)
   Genes: YALI0D18458g
   Evidence: PMID 17880915, 18296751
   Note: Reaction included due to orthology and bidirectional BLAST with S. cerevisiae gene, added by getModelFromHomology

54. IPS phospholipase C (y000637), EC 3.1.4.-
   H2O + inositol phosphomannosylinositol phosphoceramide A (C26) => ceramide-1 (C26) + mannose-(1D-myo-inositol 1-phosphate)2  (mitochondrion)
   Genes: YALI0D18458g
   Evidence: PMID 17880915, 18296751
   Note: Reaction included due to orthology and bidirectional BLAST with S. cerevisiae gene, added by getModelFromHomology

55. IPS phospholipase C (y000638), EC 3.1.4.-
   H2O + inositol phosphomannosylinositol phosphoceramide B' (C24) => ceramide-2' (C24) + mannose-(1D-myo-inositol 1-phosphate)2  (mitochondrion)
   Genes: YALI0D18458g
   Evidence: PMID 17880915, 18296751
   Note: Reaction included due to orthology and bidirectional BLAST with S. cerevisiae gene, added by getModelFromHomology

56. IPS phospholipase C (y000639), EC 3.1.4.-
   H2O + inositol phosphomannosylinositol phosphoceramide B' (C26) => ceramide-2' (C26) + mannose-(1D-myo-inositol 1-phosphate)2  (mitochondrion)
   Genes: YALI0D18458g
   Evidence: PMID 17880915, 18296751
   Note: Reaction included due to orthology and bidirectional BLAST with S. cerevisiae gene, added by getModelFromHomology

57. IPS phospholipase C (y000640), EC 3.1.4.-
   H2O + inositol phosphomannosylinositol phosphoceramide B (C24) => ceramide-2 (C24) + mannose-(1D-myo-inositol 1-phosphate)2  (mitochondrion)
   Genes: YALI0D18458g
   Evidence: PMID 17880915, 18296751
   Note: Reaction included due to orthology and bidirectional BLAST with S. cerevisiae gene, added by getModelFromHomology

58. IPS phospholipase C (y000641), EC 3.1.4.-
   H2O + inositol phosphomannosylinositol phosphoceramide B (C26) => ceramide-2 (C26) + mannose-(1D-myo-inositol 1-phosphate)2  (mitochondrion)
   Genes: YALI0D18458g
   Evidence: PMID 17880915, 18296751
   Note: Reaction included due to orthology and bidirectional BLAST with S. cerevisiae gene, added by getModelFromHomology

59. IPS phospholipase C (y000642), EC 3.1.4.-
   H2O + inositol phosphomannosylinositol phosphoceramide C (C24) => ceramide-3 (C24) + mannose-(1D-myo-inositol 1-phosphate)2  (mitochondrion)
   Genes: YALI0D18458g
   Evidence: PMID 17880915, 18296751
   Note: Reaction included due to orthology and bidirectional BLAST with S. cerevisiae gene, added by getModelFromHomology

60. IPS phospholipase C (y000643), EC 3.1.4.-
   H2O + inositol phosphomannosylinositol phosphoceramide C (C26) => ceramide-3 (C26) + mannose-(1D-myo-inositol 1-phosphate)2  (mitochondrion)
   Genes: YALI0D18458g
   Evidence: PMID 17880915, 18296751
   Note: Reaction included due to orthology and bidirectional BLAST with S. cerevisiae gene, added by getModelFromHomology

61. IPS phospholipase C (y000644), EC 3.1.4.-
   H2O + inositol phosphomannosylinositol phosphoceramide D (C24) => ceramide-4 (C24) + mannose-(1D-myo-inositol 1-phosphate)2  (mitochondrion)
   Genes: YALI0D18458g
   Evidence: PMID 17880915, 18296751
   Note: Reaction included due to orthology and bidirectional BLAST with S. cerevisiae gene, added by getModelFromHomology

62. IPS phospholipase C (y000645), EC 3.1.4.-
   H2O + inositol phosphomannosylinositol phosphoceramide D (C26) => ceramide-4 (C26) + mannose-(1D-myo-inositol 1-phosphate)2  (mitochondrion)
   Genes: YALI0D18458g
   Evidence: PMID 17880915, 18296751
   Note: Reaction included due to orthology and bidirectional BLAST with S. cerevisiae gene, added by getModelFromHomology

63. IPS phospholipase C (y000646), EC 3.1.4.-
   H2O + inositol-P-ceramide A (C24) => 1D-myo-inositol 1-phosphate + ceramide-1 (C24)  (endoplasmic reticulum)
   Genes: YALI0D18458g
   Evidence: PMID 11006294, 18296751
   Note: Reaction included due to orthology and bidirectional BLAST with S. cerevisiae gene, added by getModelFromHomology

64. IPS phospholipase C (y000647), EC 3.1.4.-
   H2O + inositol-P-ceramide A (C26) => 1D-myo-inositol 1-phosphate + ceramide-1 (C26)  (endoplasmic reticulum)
   Genes: YALI0D18458g
   Evidence: PMID 11006294, 18296751
   Note: Reaction included due to orthology and bidirectional BLAST with S. cerevisiae gene, added by getModelFromHomology

65. IPS phospholipase C (y000648), EC 3.1.4.-
   H2O + inositol-P-ceramide B' (C24) => 1D-myo-inositol 1-phosphate + ceramide-2' (C24)  (endoplasmic reticulum)
   Genes: YALI0D18458g
   Evidence: PMID 11006294, 18296751
   Note: Reaction included due to orthology and bidirectional BLAST with S. cerevisiae gene, added by getModelFromHomology

66. IPS phospholipase C (y000649), EC 3.1.4.-
   H2O + inositol-P-ceramide B' (C26) => 1D-myo-inositol 1-phosphate + ceramide-2' (C26)  (endoplasmic reticulum)
   Genes: YALI0D18458g
   Evidence: PMID 11006294, 18296751
   Note: Reaction included due to orthology and bidirectional BLAST with S. cerevisiae gene, added by getModelFromHomology

67. IPS phospholipase C (y000650), EC 3.1.4.-
   H2O + inositol-P-ceramide B (C24) => 1D-myo-inositol 1-phosphate + ceramide-2 (C24)  (endoplasmic reticulum)
   Genes: YALI0D18458g
   Evidence: PMID 11006294, 18296751
   Note: Reaction included due to orthology and bidirectional BLAST with S. cerevisiae gene, added by getModelFromHomology

68. IPS phospholipase C (y000651), EC 3.1.4.-
   H2O + inositol-P-ceramide B (C26) => 1D-myo-inositol 1-phosphate + ceramide-2 (C26)  (endoplasmic reticulum)
   Genes: YALI0D18458g
   Evidence: PMID 11006294, 18296751
   Note: Reaction included due to orthology and bidirectional BLAST with S. cerevisiae gene, added by getModelFromHomology

69. IPS phospholipase C (y000652), EC 3.1.4.-
   H2O + inositol-P-ceramide C (C24) => 1D-myo-inositol 1-phosphate + ceramide-3 (C24)  (endoplasmic reticulum)
   Genes: YALI0D18458g
   Evidence: PMID 11006294, 18296751
   Note: Reaction included due to orthology and bidirectional BLAST with S. cerevisiae gene, added by getModelFromHomology

70. IPS phospholipase C (y000653), EC 3.1.4.-
   H2O + inositol-P-ceramide C (C26) => 1D-myo-inositol 1-phosphate + ceramide-3 (C26)  (endoplasmic reticulum)
   Genes: YALI0D18458g
   Evidence: PMID 11006294, 18296751
   Note: Reaction included due to orthology and bidirectional BLAST with S. cerevisiae gene, added by getModelFromHomology

71. IPS phospholipase C (y000654), EC 3.1.4.-
   H2O + inositol-P-ceramide D (C24) => 1D-myo-inositol 1-phosphate + ceramide-4 (C24)  (endoplasmic reticulum)
   Genes: YALI0D18458g
   Evidence: PMID 11006294, 18296751
   Note: Reaction included due to orthology and bidirectional BLAST with S. cerevisiae gene, added by getModelFromHomology

72. IPS phospholipase C (y000655), EC 3.1.4.-
   H2O + inositol-P-ceramide D (C26) => 1D-myo-inositol 1-phosphate + ceramide-4 (C26)  (endoplasmic reticulum)
   Genes: YALI0D18458g
   Evidence: PMID 11006294, 18296751
   Note: Reaction included due to orthology and bidirectional BLAST with S. cerevisiae gene, added by getModelFromHomology

73. serine palmitotransferase (y000993), EC 2.3.1.50
   L-serine + palmitoyl-CoA => 3-ketosphinganine + carbon dioxide + coenzyme A  (endoplasmic reticulum)
   Genes: YALI0F15345g and YALI0C03179g
   Evidence: PMID 10713067, 18296751, 2066332, 8058731
   KEGG R01281
   Note: Reaction included due to orthology and bidirectional BLAST with S. cerevisiae gene, added by getModelFromHomology, manual curated grRules

74. 3-dehydrosphinganine reductase (y000041), EC 1.1.1.102
   3-ketosphinganine + 2 H+ + NADPH => NADP(+) + sphinganine  (endoplasmic reticulum)
   Genes: YALI0B17688g
   Evidence: PMID 18296751, 9804843
   KEGG R02978
   Note: Reaction curated in iYali4.0

75. ceramide-1 synthase (24C) (y000263), EC 2.3.1.24
   sphinganine + tetracosanoyl-CoA => ceramide-1 (C24) + coenzyme A + H+  (endoplasmic reticulum)
   Genes: YALI0F06424g
   Evidence: PMID 11387200, 15692566, 18296751
   Note: Reaction included due to orthology and bidirectional BLAST with S. cerevisiae gene, added by getModelFromHomology, manual curated grRules

76. ceramide-1 synthase (26C) (y000264), EC 2.3.1.24
   hexacosanoyl-CoA + sphinganine => ceramide-1 (C26) + coenzyme A + H+  (endoplasmic reticulum)
   Genes: YALI0F06424g
   Evidence: PMID 11387200, 15692566, 18296751
   KEGG R06517
   Note: Reaction included due to orthology and bidirectional BLAST with S. cerevisiae gene, added by getModelFromHomology, manual curated grRules

77. phytosphingosine synthesis (y000922), EC 1.-.-.-
   H+ + NADPH + oxygen + sphinganine => H2O + NADP(+) + phytosphingosine  (endoplasmic reticulum)
   Genes: YALI0E17347g
   Evidence: PMID 18296751, 9368039
   KEGG R06525
   Note: Reaction included due to orthology and bidirectional BLAST with S. cerevisiae gene, added by getModelFromHomology

78. sphingolipid long chain base kinase (sphinganine) (y001007), EC 2.7.1.91
   ATP + sphinganine => ADP + H+ + sphinganine 1-phosphate  (endoplasmic reticulum)
   Genes: YALI0B11154g
   Evidence: PMID 18296751, 9677363
   KEGG R02976
   Note: Reaction included due to orthology with S. cerevisiae gene, added by getModelFromHomology

79. sphinganine phosphate lyase (y001003), EC 4.1.2.27
   sphinganine 1-phosphate => hexadecanal + O-phosphoethanolamine  (endoplasmic reticulum)
   Genes: YALI0E28237g
   Evidence: PMID 18296751, 9334171
   KEGG R02464
   Note: Reaction included due to orthology and bidirectional BLAST with S. cerevisiae gene, added by getModelFromHomology

80. sphingoid base-phosphate phosphatase (sphinganine 1-phosphatase) (y001005), EC 3.1.3.-
   H2O + sphinganine 1-phosphate => phosphate + sphinganine  (endoplasmic reticulum)
   Genes: YALI0E21197g
   Evidence: PMID 18296751, 9353337, 9419344
   KEGG R06520
   Note: Reaction included due to orthology with S. cerevisiae gene, added by getModelFromHomology